One subsystem of recon2 (ImNotaGit/MTA), a genome-scale metabolic model of Homo sapiens: 1550 reactions and 270 genes (part 9 of 10).

reaction | equation | compartment | EC | gene rule | PMID
estradiol transport | Estradiol c [extracellular space] <=> Estradiol c [cytosol] | several | - | - | -
glucuronidated compound transport | H2O [cytosol] + ATP [cytosol] + 16-Glucuronide-estriol [cytosol] => ADP [cytosol] + H+ [cytosol] + phosphate [cytosol] + 16-Glucuronide-estriol [extracellular space] | several | - | ABCC1 | -
ABC transporter | H2O [cytosol] + ATP [cytosol] + estrone 3-glucosiduronic acid [cytosol] => ADP [cytosol] + H+ [cytosol] + phosphate [cytosol] + estrone 3-glucosiduronic acid [extracellular space] | several | - | (ABCC3) or (ABCC3) or (ABCC3) | 11850532, 9738950, 9813153
estrone-3-sulfate transport via sodium cotransport | 2 Sodium [extracellular space] + estrone 3-sulfate(1-) [extracellular space] => 2 Sodium [cytosol] + estrone 3-sulfate(1-) [cytosol] | several | - | SLC10A1 | 12851823, 8132774
ethanol reversible transport | ethanol [extracellular space] <=> ethanol [cytosol] | several | - | - | -
iron (II) transport | Fe2+ [extracellular space] => Fe2+ [cytosol] | several | - | - | 12440707
folate transport via anion exchange | H2O [cytosol] + Folate [extracellular space] <=> H2O [extracellular space] + Folate [cytosol] | several | - | (SLC19A1) or (SLC19A1) | 11375437, 14770311
folate transport via anion exchange | Folate [extracellular space] + hydroxide ion [cytosol] <=> Folate [cytosol] + hydroxide ion [extracellular space] | several | - | - | -
5-methyltetrahydrofolate transport via anion exchange | 5-Methyltetrahydrofolate [extracellular space] + hydroxide ion [cytosol] <=> 5-Methyltetrahydrofolate [cytosol] + hydroxide ion [extracellular space] | several | - | - | -
5-Methyltetrahydrofolate transport via receptor binding and protolysis | 5-Methyltetrahydrofolate [extracellular space] <=> 5-Methyltetrahydrofolate [cytosol] | several | - | (FOLR1) or (FOLR1) or (FOLR1) or (FOLR1) or (FOLR3) or (FOLR1) or (FOLR1) | 15094208
5-methyltetrahydrofolate transport via anion exchange | H2O [cytosol] + 5-Methyltetrahydrofolate [extracellular space] <=> H2O [extracellular space] + 5-Methyltetrahydrofolate [cytosol] | several | - | (SLC19A1) or (SLC19A1) | 11375437, 14770311
transport of THF into the protal blood | 5-Methyltetrahydrofolate [cytosol] => 5-Methyltetrahydrofolate [extracellular space] | several | - | - | -
D-fructose transport in via uniport | D-Fructose [extracellular space] <=> D-Fructose [cytosol] | several | - | (SLC2A8) or (SLC2A2) or (SLC2A7) or (SLC2A5) or (SLC2A11) | 10821868, 10860996, 11583593, 11780753, 11882499, 12135767, 12750891, 15033637, 1634504, 1695905, 1701966, 2182619, 3399500, 8419132, 9770484
D-fructose transport  via sodium cotransport | Sodium [extracellular space] + D-Fructose [extracellular space] <=> Sodium [cytosol] + D-Fructose [cytosol] | several | - | SLC5A9 | 12748858, 15607332
blood group intracellular transport | III3Fuc-nLc6Cer [extracellular space] <=> III3Fuc-nLc6Cer [cytosol] | several | - | - | -
blood group intracellular transport | Lea glycolipid [extracellular space] <=> Lea glycolipid [cytosol] | several | - | - | -
blood group intracellular transport | (Gal)2 (GalNAc)1 (Glc)1 (GlcNAc)1 (LFuc)2 (Cer)1 [extracellular space] <=> (Gal)2 (GalNAc)1 (Glc)1 (GlcNAc)1 (LFuc)2 (Cer)1 [cytosol] | several | - | - | -
blood group intracellular transport | IV3-a-NeuAc,III3-a-Fuc-nLc4Cer [extracellular space] <=> IV3-a-NeuAc,III3-a-Fuc-nLc4Cer [cytosol] | several | - | - | -
blood group intracellular transport | IV3-a-Neu5Ac,III4-a-Fuc-Lc4Cer [extracellular space] <=> IV3-a-Neu5Ac,III4-a-Fuc-Lc4Cer [cytosol] | several | - | - | -
blood group intracellular transport | Ley glycolipid [extracellular space] <=> Ley glycolipid [cytosol] | several | - | - | -
blood group intracellular transport | V3Fuc,III3Fuc-nLc6Cer [extracellular space] <=> V3Fuc,III3Fuc-nLc6Cer [cytosol] | several | - | - | -
blood group intracellular transport | (Gal)4 (Glc)1 (GlcNAc)3 (LFuc)3 (Cer)1 [extracellular space] <=> (Gal)4 (Glc)1 (GlcNAc)3 (LFuc)3 (Cer)1 [cytosol] | several | - | - | -
blood group intracellular transport | (Gal)3 (Glc)1 (GlcNAc)2 (LFuc)3 (Cer)1 [extracellular space] <=> (Gal)3 (Glc)1 (GlcNAc)2 (LFuc)3 (Cer)1 [cytosol] | several | - | - | -
blood group intracellular transport | Leb glycolipid [extracellular space] <=> Leb glycolipid [cytosol] | several | - | - | -
blood group intracellular transport | Lacto-N-fucopentaosyl III ceramide [extracellular space] <=> Lacto-N-fucopentaosyl III ceramide [cytosol] | several | - | - | -
blood group intracellular transport | (Gal)3 (Glc)1 (GlcNAc)1 (LFuc)2 (Cer)1 [extracellular space] <=> (Gal)3 (Glc)1 (GlcNAc)1 (LFuc)2 (Cer)1 [cytosol] | several | - | - | -
fucgalgbside hs transport | fucosyl galactosylgloboside [cytosol] <=> fucosyl galactosylgloboside [extracellular space] | several | - | - | 8206147
galacglcgalgbside hs transport | Gal-GlcNAc-Gal globoside [cytosol] <=> Gal-GlcNAc-Gal globoside [extracellular space] | several | - | - | 8206147
blood group intracellular transport | (Gal)3 (Glc)1 (GlcNAc)1 (LFuc)1 (Cer)1 [extracellular space] <=> (Gal)3 (Glc)1 (GlcNAc)1 (LFuc)1 (Cer)1 [cytosol] | several | - | - | -
blood group intracellular transport | (Gal)4 (Glc)1 (GlcNAc)2 (LFuc)1 (Cer)1 [extracellular space] <=> (Gal)4 (Glc)1 (GlcNAc)2 (LFuc)1 (Cer)1 [cytosol] | several | - | - | -
blood group intracellular transport | (Gal)6 (Glc)1 (GlcNAc)3 (LFuc)2 (Cer)1 [extracellular space] <=> (Gal)6 (Glc)1 (GlcNAc)3 (LFuc)2 (Cer)1 [cytosol] | several | - | - | -
galgalgalthcrm hs transport | Gal-Gal-Gal-Gal-Gal-Glc-Cer [cytosol] <=> Gal-Gal-Gal-Gal-Gal-Glc-Cer [extracellular space] | several | - | - | 8206147
galactose transport (uniport) | D-Galactose [extracellular space] <=> D-Galactose [cytosol] | several | - | (SLC2A8) or (SLC2A1) or (SLC2A3) or (SLC2A2) or (SLC2A10) | 10421229, 10821868, 10860996, 11247674, 11592815, 11882499, 12135767, 12750891, 1701966, 2182619, 3103217, 3170580, 3399500, 3839598, 7926364, 8504756, 9230074, 9770484
D-galactose transport  via proton symport | 2 H+ [extracellular space] + D-Galactose [extracellular space] <=> 2 H+ [cytosol] + D-Galactose [cytosol] | several | - | SLC5A1 | 11024018, 11034615, 12748858, 2490366, 8063771
galactose transport via sodium symport | Sodium [extracellular space] + D-Galactose [extracellular space] <=> Sodium [cytosol] + D-Galactose [cytosol] | several | - | SLC5A9 | 12748858, 15607332
glucosamine transport (uniport) | D-Glucosamine [extracellular space] <=> D-Glucosamine [cytosol] | several | - | (SLC2A1) or (SLC2A4) or (SLC2A2) | 11882499, 12135767, 12750891, 1701966, 2182619, 2656669, 3103217, 3399500, 3839598, 7926364, 9770484
globoside transport | globoside [cytosol] <=> globoside [extracellular space] | several | - | - | -
gd1b2 hs transport | GD1beta [cytosol] <=> GD1beta [extracellular space] | several | - | - | 8206147
gd1c hs  transport | GD1c [cytosol] <=> GD1c [extracellular space] | several | - | - | 8206147
glucose transport via membrane vesicle | D-glucose [endoplasmic reticulum] => D-glucose [extracellular space] | several | - | - | 11882499
glucose transport (uniport) | D-glucose [extracellular space] <=> D-glucose [cytosol] | several | - | (SLC2A11) or (SLC2A4) or (SLC2A9) or (SLC2A12) or (SLC2A1) or (SLC2A6) or (SLC2A8) or (SLC2A2) or (SLC2A7) or (SLC2A9) or (SLC2A14) or (SLC2A3) or (SLC2A10) | 10421229, 10821868, 10860667, 10860996, 10970791, 11247674, 11583593, 11592815, 11780753, 11832379, 11882499, 12135767, 12483288, 12504846, 12750891, 12914765, 14739288, 15033637, 1701966, 2182619, 2656669, 3103217, 3170580, 3399500, 3839598, 7926364, 8504756, 9230074, 9770484
D-glucose transport in via proton symport | 2 H+ [extracellular space] + D-glucose [extracellular space] <=> 2 H+ [cytosol] + D-glucose [cytosol] | several | - | SLC5A1 | 11024018, 11034615, 12748858, 2490366, 8063771
glucose transport via sodium symport | Sodium [extracellular space] + D-glucose [extracellular space] <=> Sodium [cytosol] + D-glucose [cytosol] | several | - | (SLC5A9) or (SLC5A12) or (SLC5A3) or (SLC5A10) or (SLC5A2) | 11133510, 12436245, 12748858, 1372904, 1415574, 15546855, 7537337, 7789985, 8282810
Transport of glucose into the portal blood | D-glucose [cytosol] => D-glucose [extracellular space] | several | - | SLC2A2 | 17786952
transport of D-glucose from extracellular space to cytosol of mucosal cells in small intestine | H2O [cytosol] + ATP [cytosol] + 2 Sodium [extracellular space] + D-glucose [extracellular space] => ADP [cytosol] + H+ [cytosol] + phosphate [cytosol] + 2 Sodium [cytosol] + D-glucose [cytosol] | several | - | SLC5A1 | 20522896, 14642859, 17468205, 7730974
Betaine transport (sodium symport) (2:1) | 2 Sodium [extracellular space] + glycine betaine [extracellular space] <=> 2 Sodium [cytosol] + glycine betaine [cytosol] | several | - | SLC6A12 | 12719981
L-glycerate export | (S)-Glycerate [cytosol] => (S)-Glycerate [extracellular space] | several | - | - | 9604805
gp1calpha hs transport | GP1c alpha [cytosol] <=> GP1c alpha [extracellular space] | several | - | - | 8206147
gp1c hs transport | GP1c [cytosol] <=> GP1c [extracellular space] | several | - | - | 8206147
gq1balpha hs transport | GQ1balpha [cytosol] <=> GQ1balpha [extracellular space] | several | - | - | 8206147
gq1b hs transport | GQ1b [cytosol] <=> GQ1b [extracellular space] | several | - | - | 8206147
guanosine facilated transport in cytosol | Guanosine [extracellular space] <=> Guanosine [cytosol] | several | - | (SLC29A2) or (SLC29A1) | 10722669, 12838422
guanosine transport in via sodium symport | Sodium [extracellular space] + Guanosine [extracellular space] => Sodium [cytosol] + Guanosine [cytosol] | several | - | (SLC28A2) or (SLC28A3) | 12856181
gt1a hs transport | GT1a [cytosol] <=> GT1a [extracellular space] | several | - | - | 8206147
Guanine transport | Guanine [extracellular space] <=> Guanine [cytosol] | several | - | SLC29A2 | 12006583, 12838422
hydrogen peroxide transport via diffusion | Hydrogen peroxide [extracellular space] <=> Hydrogen peroxide [cytosol] | several | - | - | 2989289
H2O transport via diffusion | H2O [extracellular space] <=> H2O [cytosol] | several | - | SLC5A1 | 11024018, 11034615, 12748858, 2490366, 8063771
xenobiotic transport | umbelliferone [extracellular space] <=> umbelliferone [cytosol] | several | - | - | -
hydroxylated estrogen derivative transport | 4,17 dihydroxy estradiol [cytosol] <=> 4,17 dihydroxy estradiol [extracellular space] | several | - | - | -
fatty acid transport via diffusion | cerotate [extracellular space] <=> cerotate [cytosol] | several | - | - | 11788354, 12864740
hydroxyphenylacetate transport via diffusion | 4-hydroxyphenylacetate [cytosol] <=> 4-hydroxyphenylacetate [extracellular space] | several | - | - | 3753983
fatty acid transport via diffusion | margarate [extracellular space] <=> margarate [cytosol] | several | - | - | -
heparan sulfate transport, golgi to extracellular | heparan sulfate proteoglycan [Golgi apparatus] => heparan sulfate proteoglycan [extracellular space] | several | - | - | -
xenobiotic transport | 6 alpha hydroxy taxol/ 6 alpha hydroxy paclitaxel [extracellular space] <=> 6 alpha hydroxy taxol/ 6 alpha hydroxy paclitaxel [cytosol] | several | - | - | -
Hypoxanthine transport | Hypoxanthine [extracellular space] <=> Hypoxanthine [cytosol] | several | - | SLC29A2 | 12006583, 12838422
Inosine transport (diffusion) | Inosine [extracellular space] <=> Inosine [cytosol] | several | - | (SLC29A2) or (SLC29A1) | 10722669, 12838422
inosine transport in via sodium symport | Sodium [extracellular space] + Inosine [extracellular space] => Sodium [cytosol] + Inosine [cytosol] | several | - | (SLC28A2) or (SLC28A3) | 12856181
inositol transport in via proton symport | H+ [extracellular space] + myo-inositol [extracellular space] <=> H+ [cytosol] + myo-inositol [cytosol] | several | - | SLC2A13 | 11500374, 12750891
inositol transport via sodium symport | Sodium [extracellular space] + myo-inositol [extracellular space] <=> Sodium [cytosol] + myo-inositol [cytosol] | several | - | SLC5A3 | 12748858, 1372904, 15546855, 7537337, 7789985
inositol transport via sodium symport | 2 Sodium [extracellular space] + myo-inositol [extracellular space] <=> 2 Sodium [cytosol] + myo-inositol [cytosol] | several | - | SLC5A11 | 12039040, 12133831
keratan sulfate II (core2) transport, golgi to extracellular | keratan sulfate II (core 2-linked) [Golgi apparatus] => keratan sulfate II (core 2-linked) [extracellular space] | several | - | - | -
keratan sulfate II (core4) transport, golgi to extracellular | keratan sulfate II (core 4-linked) [Golgi apparatus] => keratan sulfate II (core 4-linked) [extracellular space] | several | - | - | -
keratan sulfate I transport, golgi to extracellular | keratan sulfate I [Golgi apparatus] => keratan sulfate I [extracellular space] | several | - | - | -
lactose transport from Golgi to extracellular (via vesicle) | Lactose [Golgi apparatus] => Lactose [extracellular space] | several | - | - | -
xenobiotic transport | limonene [extracellular space] <=> limonene [cytosol] | several | - | - | -
Lipoate transport via sodium symport | H2O [cytosol] + ATP [cytosol] + Sodium [extracellular space] + Lipoate [extracellular space] => ADP [cytosol] + H+ [cytosol] + phosphate [cytosol] + Sodium [cytosol] + Lipoate [cytosol] | several | - | SLC5A6 | 10329687, 10334869, 12646417, 15561972, 9516450
fatty acid transport via diffusion | linoelaidic acid (all trans C18:2) [extracellular space] <=> linoelaidic acid (all trans C18:2) [cytosol] | several | - | - | 11788354, 12864740
lysophosphatidylcholine transport | lysophosphatidylcholine [extracellular space] <=> lysophosphatidylcholine [cytosol] | several | - | - | 9430701
monoacylglycerol 2 transport | monoacylglycerol 2 [extracellular space] <=> monoacylglycerol 2 [cytosol] | several | 1.2.1.5 | - | 10344773
maltose transport (uniport) | Maltose [extracellular space] <=> Maltose [cytosol] | several | - | SLC2A3 | 10421229, 12750891, 3170580, 8504756, 9230074
mannose transport (uniport) | D-Mannose [extracellular space] <=> D-Mannose [cytosol] | several | - | (SLC2A1) or (SLC2A3) or (SLC2A2) | 11882499, 12135767, 12750891, 1701966, 2182619, 3103217, 3399500, 3839598, 7926364, 9770484
D-mannose transport via sodium cotransport | Sodium [extracellular space] + D-Mannose [extracellular space] <=> Sodium [cytosol] + D-Mannose [cytosol] | several | - | SLC5A9 | 12748858, 15607332
Methanol diffusion | methanol [extracellular space] <=> methanol [cytosol] | several | - | - | -
metanephrine secretion via secretory vesicle (ATP driven) | H2O [cytosol] + ATP [cytosol] + Metanephrine [cytosol] => ADP [cytosol] + H+ [cytosol] + phosphate [cytosol] + Metanephrine [extracellular space] | several | - | - | -
3-mercaptolactate-cysteine disulfide transport, extracellular | 3-mercaptolactate-cysteine disulfide [cytosol] => 3-mercaptolactate-cysteine disulfide [extracellular space] | several | - | - | 6945862
Methylglyoxal transport (cytosol to extracellular) | methylglyoxal [cytosol] => methylglyoxal [extracellular space] | several | - | - | -
n2m2nmasn transport, Golgi to extracellular | N-Acetyl-beta-D-glucosaminyl-1,2-alpha-D-mannosyl-1,3-(N-acetyl-beta-D-glucosaminyl-1,2-alpha-D-mannosyl-1,6)-(N-acetyl-beta-D-glucosaminyl-1,4)-beta-D-mannosyl-1,4-N-acetyl-beta-D-glucosaminyl-R [Golgi apparatus] => N-Acetyl-beta-D-glucosaminyl-1,2-alpha-D-mannosyl-1,3-(N-acetyl-beta-D-glucosaminyl-1,2-alpha-D-mannosyl-1,6)-(N-acetyl-beta-D-glucosaminyl-1,4)-beta-D-mannosyl-1,4-N-acetyl-beta-D-glucosaminyl-R [extracellular space] | several | - | - | -
sodium transport (uniport) | Sodium [extracellular space] <=> Sodium [cytosol] | several | - | (SLC5A3) or (SLC5A1) or (SLC5A5) | 10893432, 11024018, 11034615, 12679487, 12748858, 1372904, 15546855, 2490366, 7537337, 7789985, 8063771, 8559252, 8806637, 9341168
sodium proton antiporter (H:NA is 1:1) | H+ [extracellular space] + Sodium [cytosol] <=> H+ [cytosol] + Sodium [extracellular space] | several | - | (SLC9A4) or (SLC9A1) or (SLC9A3) or (SLC9A2) or (SLC9A5) | 10444453, 12845533, 2536298, 2581505, 7631746, 7759094, 8199403, 8595899, 9933641
sodium/ammonium proton antiporter | Sodium [cytosol] + Ammonium [extracellular space] <=> Ammonium [cytosol] + Sodium [extracellular space] | several | - | (SLC9A1) or (SLC9A3) or (SLC9A2) | 10444453, 12845533, 2536298, 2581505, 7631746, 8199403, 8595899
ammonia transport via proton antiport | Ammonium [cytosol] + H+ [extracellular space] <=> H+ [cytosol] + Ammonium [extracellular space] | several | - | (RHBG) or (RHAG) | 10444453, 11024028, 12920597, 1417776, 14966114, 15284342, 8595899
xenobiotic transport | Nifedipine c [extracellular space] <=> Nifedipine c [cytosol] | several | - | - | -
xenobiotic transport | naphthalene [extracellular space] <=> naphthalene [cytosol] | several | - | - | -
norepinephrine sulfate transport (diffusion) | Sulfate derivative of norepinephrine [cytosol] => Sulfate derivative of norepinephrine [extracellular space] | several | - | - | -
superoxide anion transport via diffusion (extracellular) | superoxide [cytosol] <=> superoxide [extracellular space] | several | - | - | 12939409
o2 transport (diffusion) | O2 [extracellular space] <=> O2 [cytosol] | several | - | - | -
oagd3 hs transport | 9-O-Acetylated GD3 [cytosol] <=> 9-O-Acetylated GD3 [extracellular space] | several | - | - | 8206147
oagt3 hs transport | 9-O-Acetylated GT3 [cytosol] <=> 9-O-Acetylated GT3 [extracellular space] | several | - | - | 8206147
Octanoate transport via diffusion | octanoate (n-C8:0) [extracellular space] <=> octanoate (n-C8:0) [cytosol] | several | - | - | -
xenobiotic transport | Omeprazole c [extracellular space] <=> Omeprazole c [cytosol] | several | - | - | -
xenobiotic transport | naphthalene epoxide [extracellular space] <=> naphthalene epoxide [cytosol] | several | - | - | -
1-alkyl 2-acteylglycerol 3-phosphocholine transport | 1-alkyl 2-acteylglycerol 3-phosphocholine [extracellular space] <=> 1-alkyl 2-acteylglycerol 3-phosphocholine [cytosol] | several | - | - | -
phosphatidylcholine transporter | H2O [cytosol] + ATP [cytosol] + Phosphatidylcholine [cytosol] => ADP [cytosol] + H+ [cytosol] + phosphate [cytosol] + Phosphatidylcholine [extracellular space] | several | - | (ABCB4) or (ABCB4) or (ABCB4) | 11826283, 7912658
phosphatidylethanolamine flippase | H2O [cytosol] + ATP [cytosol] + phosphatidylethanolamine [extracellular space] => ADP [cytosol] + H+ [cytosol] + phosphate [cytosol] + phosphatidylethanolamine [cytosol] | several | 3.6.3.1 | (ATP8A1) or (ATP10A) | 10198212, 10856717, 11353404
phosphatidylethanolamine transport | phosphatidylethanolamine [extracellular space] <=> phosphatidylethanolamine [cytosol] | several | - | - | 11591435, 12814641, 15599942, 1679347, 7487879, 8188243
xenobiotic transport | perillyl alcohol [extracellular space] <=> perillyl alcohol [cytosol] | several | - | - | -
phosphatidylglycerol transport | phosphatidylglycerol(1-) [extracellular space] <=> phosphatidylglycerol(1-) [cytosol] | several | 3.1.3.18 | - | 2164460, 6290284
PHEACGLN extracellular transport via diffusion | (2S)-4-carbamoyl-2-(2-phenylacetamido)butanoate [cytosol] <=> (2S)-4-carbamoyl-2-(2-phenylacetamido)butanoate [extracellular space] | several | - | - | 14681857
fatty acid transport via diffusion | phytanate [extracellular space] <=> phytanate [cytosol] | several | - | - | -
phosphate transport in/out via three Na+ symporter | 3 Sodium [extracellular space] + phosphate [extracellular space] <=> phosphate [cytosol] + 3 Sodium [cytosol] | several | - | (SLC17A4) or (SLC17A3) or (SLC17A2) or (SLC17A1) or (SLC34A1) or (SLC34A2) | 12750889, 12811560, 8815811
Progesterone transport | progesterone [extracellular space] <=> progesterone [cytosol] | several | - | - | -
phosphatidylserine flippase | H2O [cytosol] + ATP [cytosol] + phosphatidylserine [extracellular space] => ADP [cytosol] + H+ [cytosol] + phosphate [cytosol] + phosphatidylserine [cytosol] | several | - | (ATP8A1) or (ATP10A) | 10198212, 10856717, 11353404
phosphatidylserine transport | phosphatidylserine [extracellular space] <=> phosphatidylserine [cytosol] | several | 2.7.8.8 | - | -
fatty acid transport via diffusion | pentadecanoate [extracellular space] <=> pentadecanoate [cytosol] | several | - | - | -
pyridoxamine transport via diffusion | Pyridoxamine [extracellular space] <=> Pyridoxamine [cytosol] | several | - | - | 6380540
pyridoxine transport via diffusion | Pyridoxine [extracellular space] <=> Pyridoxine [cytosol] | several | - | - | 6380540
Pyridoxal transport | Pyridoxal [extracellular space] <=> Pyridoxal [cytosol] | several | - | - | 6380540
ribitol transport via passive diffusion | D-ribitol [cytosol] => D-ribitol [extracellular space] | several | - | - | 15234337
fatty acid retinol efflux | fatty acid retinol [cytosol] => fatty acid retinol [extracellular space] | several | - | - | 1503811
fatty acid retinol efflux (9-cis) | fatty acid 9-cis-retinol [cytosol] => fatty acid 9-cis-retinol [extracellular space] | several | - | - | 1503811
fatty acid retinol efflux (11-cis) | fatty acid 11-cis-retinol [cytosol] => fatty acid 11-cis-retinol [extracellular space] | several | - | - | 1503811
retinoyl glucuronide efflux | retinoyl glucuronide [cytosol] => retinoyl glucuronide [extracellular space] | several | - | - | 1503811
Retinol transport via faciliated diffusion | All-trans-Retinol [extracellular space] => All-trans-Retinol [cytosol] | several | - | - | 1503811
ribose transport via diffusion | D-ribose [extracellular space] <=> D-ribose [cytosol] | several | - | - | 15234337
ribose transport in via proton symporter | H+ [extracellular space] + D-ribose [extracellular space] => H+ [cytosol] + D-ribose [cytosol] | several | - | - | 15234337
RTOTAL2 transport | R total 2 position [extracellular space] <=> R total 2 position [cytosol] | several | - | - | 14598172
RTOTAL3 transport | R total 3 position [extracellular space] <=> R total 3 position [cytosol] | several | - | - | 14598172
s2l2fn2m2masn transport, Golgi to extracellular | PA6 [Golgi apparatus] => PA6 [extracellular space] | several | - | - | -
Sarcosine transport (extracellular to cytosol) | Sarcosine [extracellular space] => Sarcosine [cytosol] | several | - | - | 5096515
selenate transport via sodium symport | 3 Sodium [extracellular space] + selenate [extracellular space] <=> 3 Sodium [cytosol] + selenate [cytosol] | several | - | SLC13A1 | 10811962, 11161786
sphingosylphosphorylcholine transport (diffusion) | sphingosylphosphorylcholine [cytosol] <=> sphingosylphosphorylcholine [extracellular space] | several | - | - | 12069827
sph1p transport | (2S,3R)-2-azaniumyl-3-hydroxyoctadecyl phosphate [cytosol] <=> (2S,3R)-2-azaniumyl-3-hydroxyoctadecyl phosphate [extracellular space] | several | - | - | 15585321
sphingosine-1-phosphate transport | sphingosine 1-phosphate(1-) [cytosol] <=> sphingosine 1-phosphate(1-) [extracellular space] | several | - | - | 10751414
succinate transport via sodium symport | 2 Sodium [extracellular space] + Succinate [extracellular space] <=> 2 Sodium [cytosol] + Succinate [cytosol] | several | - | SLC13A2 | 8946005, 8967342
D-tagatose uptake via diffusion | D-tagatose [extracellular space] => D-tagatose [cytosol] | several | - | - | -
xenobiotic transport | paclitaxel [extracellular space] <=> paclitaxel [cytosol] | several | - | - | -
Thiocyanate transport via diffusion (cytosol to extracellular) | thiocyanate [cytosol] => thiocyanate [extracellular space] | several | - | - | 6351723
fatty acid transport via diffusion | tetracosahexaenoic acid, n-3 [extracellular space] <=> tetracosahexaenoic acid, n-3 [cytosol] | several | - | - | 11788354, 12864740
fatty acid transport via diffusion | tetracosapentaenoic acid, n-3 [extracellular space] <=> tetracosapentaenoic acid, n-3 [cytosol] | several | - | - | 11788354, 12864740
fatty acid transport via diffusion | tetracosapentaenoic acid, n-6 [extracellular space] <=> tetracosapentaenoic acid, n-6 [cytosol] | several | - | - | 11788354, 12864740
fatty acid transport via diffusion | tetracosatetraenoic acid n-6 [extracellular space] <=> tetracosatetraenoic acid n-6 [cytosol] | several | - | - | 11788354, 12864740
tetrahydrofolate transport via anion exchange | H2O [cytosol] + 5,6,7,8-Tetrahydrofolate [extracellular space] <=> H2O [extracellular space] + 5,6,7,8-Tetrahydrofolate [cytosol] | several | - | (SLC19A1) or (SLC19A1) | 11375437, 14770311
thymidine transport in via sodium symport | Sodium [extracellular space] + Thymidine [extracellular space] => Sodium [cytosol] + Thymidine [cytosol] | several | - | (SLC28A1) or (SLC28A1) or (SLC28A3) | 12856181
Thiamine monophosphate transport in via anion antiport | H2O [cytosol] + Thiamin monophosphate [extracellular space] <=> H2O [extracellular space] + Thiamin monophosphate [cytosol] | several | - | (SLC19A1) or (SLC19A1) | 10542220, 14770311
Thiamine triphosphate transport in via anion antiport | 3 H2O [extracellular space] + thiamine(1+) triphosphate(4-) [cytosol] => 3 H2O [cytosol] + thiamine(1+) triphosphate(4-) [extracellular space] | several | - | (SLC19A1) or (SLC19A1) | 10542220, 14770311
thymd transport | Thymidine [extracellular space] => Thymidine [cytosol] | several | - | (SLC29A2) or (SLC29A1) | 10722669, 12838422, 9693094
thymine reversible transport via facilated diffusion | Thymine [extracellular space] <=> Thymine [cytosol] | several | - | SLC29A2 | 12006583, 12838422
fatty acid transport via diffusion | timnodonic acid C20:5, n-3 [extracellular space] <=> timnodonic acid C20:5, n-3 [cytosol] | several | - | - | 11788354, 12864740
xenobiotic transport | Tolbutamide c [extracellular space] <=> Tolbutamide c [cytosol] | several | - | - | -
Triiodothyronine sulfate transport (diffusion) | Triiodothyronine sulfate [cytosol] => Triiodothyronine sulfate [extracellular space] | several | - | - | -
glucuronidated compound transport | H2O [cytosol] + ATP [cytosol] + testosterone 3-glucosiduronic acid [cytosol] => ADP [cytosol] + H+ [cytosol] + phosphate [cytosol] + testosterone 3-glucosiduronic acid [extracellular space] | several | - | ABCC1 | -
sulfonated testosterone transport | testosterone sulfate [cytosol] <=> testosterone sulfate [extracellular space] | several | - | - | -
Testosterone transport | testosterone [extracellular space] <=> testosterone [cytosol] | several | 2.8.2.2 | - | 1588921, 16399349
thiosulfate transport via sodium symport | 3 Sodium [extracellular space] + thiosulfate(2-) [extracellular space] <=> 3 Sodium [cytosol] + thiosulfate(2-) [cytosol] | several | - | SLC13A1 | 10811962, 11161786
thromboxane A2 transport | thromboxane A2(1-) [extracellular space] <=> thromboxane A2(1-) [cytosol] | several | - | - | -
Tyramine O-sulfate transport (diffusion) | Tyramine O-sulfate [cytosol] => Tyramine O-sulfate [extracellular space] | several | - | - | -
uracil transport via facilated diffusion | uracil [extracellular space] <=> uracil [cytosol] | several | - | SLC29A2 | 12006583, 12838422
urate export from cytosol | Urate [cytosol] => Urate [extracellular space] | several | - | - | -
Urea transport via facilitate diffusion | Urea [extracellular space] <=> Urea [cytosol] | several | - | (SLC5A1) or (SLC14A1) or (SLC5A5) or (SLC14A2) | 10893432, 11024018, 11034615, 12679487, 12748858, 12856182, 2490366, 8063771, 8559252, 8806637, 9341168
urea, water cotransport | H2O [extracellular space] + Urea [extracellular space] <=> H2O [cytosol] + Urea [cytosol] | several | - | SLC5A1 | 11024018, 11034615, 12748858, 2490366, 8063771
uridine facilated transport in cytosol | Uridine [extracellular space] <=> Uridine [cytosol] | several | - | (SLC29A2) or (SLC29A1) | 10722669, 12838422
uridine transport in via sodium symport | Sodium [extracellular space] + Uridine [extracellular space] => Sodium [cytosol] + Uridine [cytosol] | several | - | (SLC28A1) or (SLC28A1) or (SLC28A3) or (SLC28A2) | 12856181
fatty acid transport via diffusion | trans-vaccenate [extracellular space] <=> trans-vaccenate [cytosol] | several | - | - | 11788354, 12864740
Vitamin D2 release | vitamin D2 [cytosol] => vitamin D2 [extracellular space] | several | - | - | -
xenobiotic transport | omega hydroxy dodecanoate (n-C12:0) [extracellular space] <=> omega hydroxy dodecanoate (n-C12:0) [cytosol] | several | - | - | -
xenobiotic transport | omega hydroxy hexadecanoate (n-C16:0) [extracellular space] <=> omega hydroxy hexadecanoate (n-C16:0) [cytosol] | several | - | - | -
omega hydroxy testosterone transport | w hydroxy testosterone [cytosol] <=> w hydroxy testosterone [extracellular space] | several | - | - | -
xenobiotic transport | omega hydroxy tetradecanoate (n-C14:0) [extracellular space] <=> omega hydroxy tetradecanoate (n-C14:0) [cytosol] | several | - | - | -
cholesterol ester transporter | cholesterol ester [extracellular space] <=> cholesterol ester [cytosol] | several | - | - | 12840657
24 trihydroxy cholesterol transport | (24S)-7alpha,24-dihydroxycholesterol [cytosol] <=> (24S)-7alpha,24-dihydroxycholesterol [extracellular space] | several | - | - | -
25 trihydroxy cholesterol transport | 7alpha,25-dihydroxycholesterol [cytosol] <=> 7alpha,25-dihydroxycholesterol [extracellular space] | several | - | - | -
27 trihydroxy cholesterol transport | 7alpha,26-dihydroxycholesterol [cytosol] <=> 7alpha,26-dihydroxycholesterol [extracellular space] | several | - | - | -
D-xylose reversible transport | aldehydo-D-xylose [extracellular space] <=> aldehydo-D-xylose [cytosol] | several | - | SLC2A3 | 10421229, 12750891, 3170580, 8504756, 9230074
Xylitol transport via passive diffusion | xylitol [extracellular space] <=> xylitol [cytosol] | several | - | - | 6821187
gamma-Tocopherol (Vit. E) transport | gamma-tocopherol [extracellular space] => gamma-tocopherol [cytosol] | several | - | - | -
Vesicular transport | Albumin [cytosol] => Albumin [extracellular space] | several | - | (ALDH1A3) or (ALDH3A1) or (ALDH3B1) or (ALDH3B2) or (U37519.1) | 15843442, 2396980, 3578517, 9160046 Closed in the default model.
Vesicular transport | Albumin [extracellular space] => Albumin [lysosome] | several | - | (AA081045.1) or (AI620219.1) or (ALDH1B1) or (ALDH2) or (ALDH3A2) or (ALDH7A1) or (ALDH9A1) or (AU149534.1) or (T83654.1) | 15843442, 2396980, 3578517, 9160046 Closed in the default model.
Vesicular transport | Antichymotrypsin [cytosol] => Antichymotrypsin [extracellular space] | several | - | (AA177072.1) or (FASN) or (OXSM) | 15843442, 2396980, 3578517, 9160046 Closed in the default model.
Vesicular transport | Antichymotrypsin [extracellular space] => Antichymotrypsin [lysosome] | several | - | FASN | 15843442, 2396980, 3578517, 9160046 Closed in the default model.
Vesicular transport | Antitrypsin [cytosol] => Antitrypsin [extracellular space] | several | - | FASN | 12023832, 15843442, 2396980, 3578517, 7544533, 9160046 Closed in the default model.
Vesicular transport | Antitrypsin [extracellular space] => Antitrypsin [lysosome] | several | - | FASN | 12023832, 15843442, 2396980, 3578517, 7544533, 9160046 Closed in the default model.
Vesicular transport | ApoA1 [cytosol] => ApoA1 [extracellular space] | several | - | (AA177072.1) or (FASN) or (OXSM) | 15976321, 16680030 Closed in the default model.
ATP-binding Cassette (ABC) TCDB:3.A.1.208.9 | H2O [endoplasmic reticulum] + ATP [endoplasmic reticulum] + bis(beta-glucosyluronate)bilirubin [endoplasmic reticulum] => ADP [endoplasmic reticulum] + bis(beta-glucosyluronate)bilirubin [extracellular space] + H+ [endoplasmic reticulum] + phosphate [endoplasmic reticulum] | several | - | FASN | 16847695, 16983557
Facilitated diffusion | FAD [extracellular space] <=> FAD [cytosol] | several | - | (AA419122.1) or (AA576959.1) or (LHPP) or (MTMR1) or (MTMR2) or (MTMR6) or (PHPT1) or (PLPP1) or (PLPP3) or (PLPP2) or (SGPP1) or (SGPP2) or (MTREX) or (TRNT1) | 14977409, 17466261
Diffusion | Pyridoxal 5'-phosphate [extracellular space] <=> Pyridoxal 5'-phosphate [cytosol] | several | - | - | 14977409
Facilitated diffusion | UTP [cytosol] <=> UTP [extracellular space] | several | - | ACOT8 | 179827, 9305892
ATP-binding Cassette (ABC) TCDB:3.A.1.204.5 | H2O [endoplasmic reticulum] + ATP [endoplasmic reticulum] + cholesterol [endoplasmic reticulum] => ADP [endoplasmic reticulum] + H+ [endoplasmic reticulum] + phosphate [endoplasmic reticulum] + cholesterol [extracellular space] | several | - | - | 15209530
Vesicular transport | cholesterol [extracellular space] <=> cholesterol [cytosol] | several | - | - | 10772724, 12856181
cholesterol efflux (ATP depedent) | H2O [cytosol] + ATP [cytosol] + cholesterol [cytosol] => ADP [cytosol] + H+ [cytosol] + phosphate [cytosol] + cholesterol [extracellular space] | several | - | ABCA1 | 10655069, 12600718
CHOLESTTDe vesicular transport | cholesterol [cytosol] => cholesterol [extracellular space] | several | - | - | -
Free diffusion | hydrosulfide [cytosol] <=> hydrosulfide [extracellular space] | several | - | - | 11023036, 12739169, 12856180, 12883891, 1554704, 18021224, 4553030, 793184, 8725559, 8781017
Resistance-Nodulation-Cell Division (RND) TCDB:2.A.65.1.1 | Sodium [extracellular space] + bilirubin(2-) [extracellular space] => Sodium [cytosol] + bilirubin(2-) [cytosol] | several | - | - | 11023036, 1554704, 18021224, 4553030, 8725559
Facilitated diffusion | Folate [extracellular space] => Folate [cytosol] | several | - | - | 14739191, 14977409, 14998787, 16109384, 16171773, 16750224
Vesicular transport | H2O [peroxisome] + ATP [peroxisome] + taurocholate [peroxisome] => H+ [peroxisome] + ADP [peroxisome] + phosphate [peroxisome] + taurocholate [extracellular space] | several | - | - | 12663868, 14716480, 15209530, 15297262, 1599411, 17416343, 9068608
Vesicular transport | H2O [peroxisome] + ATP [peroxisome] + taurochenodeoxycholate [peroxisome] => H+ [peroxisome] + ADP [peroxisome] + phosphate [peroxisome] + taurochenodeoxycholate [extracellular space] | several | - | - | 15297262, 17416343
Transport reaction | Xanthurenic acid [cytosol] <=> Xanthurenic acid [extracellular space] | several | - | - | 18124509, 6027578
Vesicular transport | Fibrinogen [cytosol] => Fibrinogen [extracellular space] | several | - | - | 10766195, 11460506, 18676163, 2695254 Closed in the default model.
Vesicular transport | Fibrinogen [extracellular space] => Fibrinogen [lysosome] | several | - | - | 10766195, 11460506, 18676163, 2695254 Closed in the default model.
Concentrative Nucleoside Transporter (CNT) TCDB:2.A.41.2.3 | Sodium [extracellular space] + 2-deoxyadenosine [extracellular space] => Sodium [cytosol] + 2-deoxyadenosine [cytosol] | several | - | - | 10772724, 12856181
Concentrative Nucleoside Transporter (CNT) TCDB:2.A.41.2.3 | Sodium [extracellular space] + Deoxycytidine [extracellular space] => Sodium [cytosol] + Deoxycytidine [cytosol] | several | - | - | 10772724, 12856181
Concentrative Nucleoside Transporter (CNT) TCDB:2.A.41.2.4 | Sodium [extracellular space] + Deoxyguanosine [extracellular space] => Sodium [cytosol] + Deoxyguanosine [cytosol] | several | - | - | 10772724, 12856181
Vesicular transport | Haptoglobin [cytosol] => Haptoglobin [extracellular space] | several | - | - | 10772724, 12856181 Closed in the default model.
Vesicular transport | Haptoglobin [extracellular space] => Haptoglobin [lysosome] | several | - | - | 10772724, 12856181 Closed in the default model.
Vesicular transport | Plasminogen [cytosol] => Plasminogen [extracellular space] | several | - | - | 10772724, 12856181 Closed in the default model.
Vesicular transport | Plasminogen [extracellular space] => Plasminogen [lysosome] | several | - | - | 10772724, 12856181 Closed in the default model.
Vesicular transport | Prothrombin [cytosol] => Prothrombin [extracellular space] | several | - | - | 10772724, 12856181 Closed in the default model.
Vesicular transport | Prothrombin [extracellular space] => Prothrombin [lysosome] | several | - | - | 10772724, 12856181 Closed in the default model.
Vesicular transport | ApoTransferin [cytosol] => ApoTransferin [extracellular space] | several | - | - | 10049700, 10574970, 11389679, 11557028, 11564694, 12824232, 12930836, 14574404, 16288981, 911815 Closed in the default model.

Subsystem: Transport, extracellular